KBase model GCF_000013145.1: Transport, Inner Membrane
Organism: Ehrlichia chaffeensis str. Arkansas
4 reactions and 1 gene.
The model file names no subsystems; reactions are grouped by the subsystem or pathway that their identifiers have in BiGG, VMH, KEGG or MetaCyc, so a group may be only a fragment of its pathway.

reaction | equation | compartment | EC | gene rule | PMID
Na+/glutamate symport | L-Glutamate [extracellular space] + Na+ [extracellular space] <-> L-Glutamate [cytosol] + Na+ [cytosol] | several | - | ECH_RS02445 | -
D-Glucose-ABC transport | H2O [cytosol] + ATP [cytosol] + D-Glucose [extracellular space] -> ADP [cytosol] + Phosphate [cytosol] + D-Glucose [cytosol] + H+ [cytosol] | several | 7.5.2.- | - | -
D-glucose transport via PEP:Pyr PTS | D-Glucose [extracellular space] + Phosphoenolpyruvate [cytosol] -> Pyruvate [cytosol] + D-glucose-6-phosphate [cytosol] | several | - | - | -
manganese transport in via proton symport | Mn2+ [extracellular space] + H+ [extracellular space] -> Mn2+ [cytosol] + H+ [cytosol] | several | 2.A.55.-.- | - | -